Glycolysis/gluconeogenesis in Escherichia coli C639 08
Subsystem of AGORA2 Escherichia coli C639 08, a genome-scale metabolic model of Escherichia coli C639 08, version 2.01. It holds 38 reactions and 70 genes.

reaction | equation | compartment | EC | gene rule | PMID
6-phospho-beta-glucosidase | H2O + Salicin 6-phosphate → 2-(Hydroxymethyl)phenol + D-Glucose 6-phosphate | cytosol | 3.2.1.86 | WP_001346751.1 or WP_000078718.1 or ECC63908_RS11175 or WP_000643249.1 or ECC63908_RS03035 | -
alpha-D-Glucose 6-phosphate ketol-isomerase | D-Glucose 6-phosphate ⇌ beta-D-glucose 6-phosphate | cytosol | 5.3.1.9 | ECC63908_RS04200 or WP_000789981.1 | -
beta-D-Glucose 6-phosphate ketol-isomerase | beta-D-glucose 6-phosphate ⇌ D-Fructose 6-phosphate | cytosol | 5.3.1.9 | WP_000789981.1 or ECC63908_RS04200 | -
Phosphofructokinase | ATP + D-Fructose 6-phosphate → ADP + D-Fructose 1,6-bisphosphate + H+ | cytosol | 2.7.1.11 | 1126911.3.2775_22.peg or 1126911.3.4864_23.peg | -
Fructose-Bisphosphate Aldolase | D-Fructose 1,6-bisphosphate ⇌ Dihydroxyacetone phosphate + Glyceraldehyde 3-phosphate | cytosol | 4.1.2.13 | 1126911.3.1067_4.peg or 1126911.3.2203_5.peg | -
Triose-Phosphate Isomerase | Dihydroxyacetone phosphate ⇌ Glyceraldehyde 3-phosphate | cytosol | 5.3.1.1 | 1126911.3.2778_45.peg | -
Glyceraldehyde-3-Phosphate Dehydrogenase | Glyceraldehyde 3-phosphate + NAD+ + phosphate ⇌ 3-Phospho-D-glyceroyl phosphate + H+ + NADH | cytosol | 1.2.1.12, 1.2.1.59 | 1126911.3.2339_11.peg | -
Acylphosphatase | 3-Phospho-D-glyceroyl phosphate + H2O → 3-Phospho-D-glycerate + H+ + phosphate | cytosol | 3.6.1.7 | ECC63908_RS02715 | -
Phosphoglycerate Kinase | 3-Phospho-D-glycerate + ATP ⇌ 3-Phospho-D-glyceroyl phosphate + ADP | cytosol | 2.7.2.3 | 1126911.3.2202_30.peg | -
Diphosphoglyceromutase | 3-Phospho-D-glyceroyl phosphate ⇌ 2,3-bisphosphonato-D-glycerate(5-) + H+ | cytosol | 5.4.2.4 | ECC63908_RS21205 or ECC63908_RS21115 | -
Phosphoglycerate Mutase | D-Glycerate 2-phosphate ⇌ 3-Phospho-D-glycerate | cytosol | 5.4.2.1, 5.4.2.11, 5.4.2.12 | 1126911.3.213_33.peg or 1126911.3.4305_33.peg | -
Fructose-Bisphosphatase | D-Fructose 1,6-bisphosphate + H2O → D-Fructose 6-phosphate + phosphate | cytosol | 3.1.3.11 | 1126911.3.2198_10.peg or 1126911.3.2784_10.peg or 1126911.3.2926_8.peg | -
Glucose-6-Phosphate Isomerase | D-Glucose 6-phosphate ⇌ D-Fructose 6-phosphate | cytosol | 5.3.1.9 | 1126911.3.831_27.peg | -
phosphoglucomutase | beta D-Glucose 1-phosphate ⇌ beta-D-glucose 6-phosphate | cytosol | 5.4.2.2 | (WP_000775769.1 or ECC63908_RS12010) or (ECC63908_RS12010 or WP_000775769.1) | -
Phosphoglucomutase | D-Glucose 1-phosphate ⇌ D-Glucose 6-phosphate | cytosol | 5.4.2.2, 5.4.2.5, 5.4.2.8 | (WP_001295873.1 or ECC63908_RS16055) or (ECC63908_RS12010 or WP_000775769.1) | -
Salicin 6 phosphate glucohydrolase | H2O + Salicin 6-phosphate → 2-(Hydroxymethyl)phenol + beta-D-glucose 6-phosphate | cytosol | 3.2.1.86 | (WP_001346751.1 or WP_000078718.1 or WP_000643249.1 or ECC63908_RS11175 or ECC63908_RS03035) or (WP_000643249.1 or ECC63908_RS11175 or ECC63908_RS03035 or WP_000078718.1 or WP_001346751.1) | -
Arbutin 6-phosphate glucohydrolase | Arbutin 6-phosphate + H2O → D-Glucose 6-phosphate + Hydroquinone | cytosol | 3.2.1.86 | WP_000078718.1 or ECC63908_RS03035 or ECC63908_RS11175 or WP_000643249.1 or WP_001346751.1 | -
Arbutin 6-phosphate glucohydrolase | Arbutin 6-phosphate + H2O → beta-D-glucose 6-phosphate + Hydroquinone | cytosol | 3.2.1.86 | (WP_001346751.1 or ECC63908_RS03035 or WP_000643249.1 or ECC63908_RS11175 or WP_000078718.1) or (ECC63908_RS03035 or ECC63908_RS11175 or WP_000643249.1 or WP_000078718.1 or WP_001346751.1) | -
alpha-D-Hexose 1-phosphate 1,6-phosphomutase | alpha-D-Hexose 1-phosphate ⇌ alpha-D-Hexose 6-phosphate | cytosol | - | ECC63908_RS12010 or WP_000775769.1 | -
alcohol dehydrogenase (ethanol) | Ethanol + NAD+ ⇌ Acetaldehyde + H+ + NADH | cytosol | 1.1.1.1, 1.1.1.71 | (ECC63908_RS03935 or ECC63908_RS13525 or ECC63908_RS10135 or ECC63908_RS00225 or WP_001314371.1 or WP_000737363.1 or WP_001058802.1 or ECC63908_RS08860 or ECC63908_RS16550) or (WP_001058802.1 or WP_000737363.1 or ECC63908_RS16550 or ECC63908_RS08860 or ECC63908_RS03935 or WP_001314371.1 or ECC63908_RS00225 or ECC63908_RS13525 or ECC63908_RS10135) | -
Aldehyde Dehydrogenase (Acetaldehyde, NAD) | Acetaldehyde + H2O + NAD+ → Acetate + 2 H+ + NADH | cytosol | 1.2.1.3, 1.2.1.5 | WP_001075684.1 or WP_001065565.1 or WP_000115968.1 or WP_000183978.1 or WP_000153502.1 | -
Acetyl Coenzyme A Synthetase | Acetate + ATP + CoA → Acetyl-CoA + AMP + Diphosphate | cytosol | 6.2.1.1 | WP_000078225.1 or ECC63908_RS04490 | -
pyruvate dehydrogenase (dihydrolipoamide) reversible | S-Acetyldihydrolipoamide + CoA ⇌ Acetyl-CoA + dihydrolipoamide | cytosol | 2.3.1.12 | ECC63908_RS01685 | -
pyruvate dehydrogenase (dihydrolipoamide dehydrogenase) | dihydrolipoamide + NAD+ → H+ + lipoamide + NADH | cytosol | 1.8.1.4 | ECC63908_RS01690 or ECC63908_RS04355 or ECC63908_RS01690 or ECC63908_RS10295 | -
aldehyde dehydrogenase D glyceraldehyde NAD | D-Glyceraldehyde + H2O + NAD+ → D-glycerate + 2 H+ + NADH | cytosol | - | WP_000153502.1 or WP_000183978.1 or WP_000115968.1 or WP_001065565.1 or WP_001075684.1 | -
6-phospho-beta-glucosidase | 6-Phospho-beta-D-glucosyl-(1,4)-D-glucose + H2O → D-Glucose 6-phosphate + D-glucose | cytosol | 3.2.1.86 | (WP_001346751.1 or WP_000078718.1 or ECC63908_RS03035 or ECC63908_RS11175 or WP_000643249.1) or (WP_001346751.1 or ECC63908_RS03035 or ECC63908_RS11175 or WP_000643249.1 or WP_000078718.1) | -
aldose 1-epimerase (glucose), reversible | beta D-glucose ⇌ D-glucose | cytosol | 5.1.3.3 | (ECC63908_RS13540 or ECC63908_RS22025) or (ECC63908_RS22010 or WP_000999475.1) | -
Hexokinase (D-Glucose:ATP) | ATP + D-glucose → ADP + D-Glucose 6-phosphate + H+ | cytosol | 2.7.1.1, 2.7.1.2 | ECC63908_RS06780 or WP_000170355.1 | -
Enolase | D-Glycerate 2-phosphate ⇌ H2O + Phosphoenolpyruvate | cytosol | 4.2.1.11 | 1126911.3.2331_3.peg | -
Pyruvate Kinase | ADP + H+ + Phosphoenolpyruvate → ATP + Pyruvate | cytosol | 2.7.1.40 | 1126911.3.3219_36.peg or 1126911.3.4730_36.peg | -
L-Lactate Dehydrogenase | L-lactate + NAD+ ⇌ H+ + NADH + Pyruvate | cytosol | 1.1.1.27 | ECC63908_RS03860 or ECC63908_RS03860 | -
phosphoenolpyruvate synthase | ATP + H2O + Pyruvate → AMP + 2 H+ + Phosphoenolpyruvate + phosphate | cytosol | 2.7.9.2 | ECC63908_RS16145 or WP_000069370.1 | -
fructose-1-phosphate kinase | ATP + D-Fructose 1-phosphate → ADP + D-Fructose 1,6-bisphosphate + H+ | cytosol | 2.7.1.56 | (unknown gene and (WP_000091263.1 or ECC63908_RS07880)) or (ECC63908_RS22020 or WP_000053415.1) | -
Glucose-1-phosphatase, irreversible | D-Glucose 1-phosphate + H2O → D-glucose + phosphate | cytosol | - | ECC63908_RS17310 | -
glucose-1-phosphate adenylyltransferase | ATP + D-Glucose 1-phosphate + H+ → ADP alpha-D-glucoside(2-) + Diphosphate | cytosol | 2.7.7.27 | (ECC63908_RS12955 or WP_000253975.1) and unknown gene | -
ATPD-glucose 6-phosphotransferase | ATP + beta D-glucose → ADP + beta-D-glucose 6-phosphate + H+ | cytosol | 2.7.1.1 | WP_000170355.1 or ECC63908_RS06780 | -
3-Phospho-D-erythronate hydro-lyase | 3-Phospho-D-erythronate ⇌ H2O + Phosphoenol-4-deoxy-3-tetrulosonate | cytosol | - | WP_001255579.1 or ECC63908_RS07375 | -
Phosphofructokinase | ATP + D-Tagatose 6-phosphate → ADP + H+ + D-Tagatose 1,6-biphosphate | cytosol | 2.7.1.11 | ((ECC63908_RS07880 or WP_000091263.1) and unknown gene) or ECC63908_RS13915 or WP_001260309.1 or (WP_000053415.1 or ECC63908_RS22020) | -